A KEGG organism pathway
Organism: Pantoea sp. PSNIH1 (Prokaryotes > Bacteria > Enterobacteria > Pantoea)
The steps and any description are KEGG's general ones. This genome's genes are matched to them by orthology.

Interactions and regulation (reference wiring, genes placed by orthology):
- Sulfate/Thiosulfate is linked to the complex of PSNIH1_01000 [cysA] + cysW + PSNIH1_01010 [cysU] + PSNIH1_01015 [cysP] (relation type not given).
- Orthophosphate is linked to the complex of pstB/PSNIH1_05845 [pstB] + pstA/PSNIH1_01245 [pstA] + pstC/PSNIH1_01250 [pstC] + PSNIH1_09385 [pstS]/PSNIH1_05830 [pstS] (relation type not given).
- L-Lysine/L-Arginine/L-Ornithine is linked to the complex of PSNIH1_13645 [argT]/PSNIH1_p01255 [argT]/PSNIH1_15870 [argT] + PSNIH1_00115 [hisQ] + PSNIH1_00110 [hisM] + PSNIH1_00105 [hisP] (relation type not given).
- L-Glutamine is linked to the complex of glnQ + glnP + glnH (relation type not given).
- L-Histidine is linked to the complex of PSNIH1_00105 [hisP] + PSNIH1_00115 [hisQ] + PSNIH1_00110 [hisM] + PSNIH1_00120 [hisJ] (relation type not given).
- Taurine is linked to the complex of tauB + PSNIH1_04520 [tauC] + tauA (relation type not given).
- Alkanesulfonate is linked to the complex of ssuB + ssuC + PSNIH1_11310 [ssuA] (relation type not given).
- L-Arginine is linked to the complex of PSNIH1_11045 [artP] + PSNIH1_11035 [artQ] + artM + PSNIH1_11040 [artI] + PSNIH1_11025 [artJ] (relation type not given).
- L-Glutamate/L-Aspartate is linked to the complex of artP + PSNIH1_10120 [gltJ] + PSNIH1_10115 [gltK] + PSNIH1_10125 [gltI] (relation type not given).
- Spermidine/Putrescine is linked to the complex of potA + potB + potC + potD (relation type not given).
- Thiamine is linked to the complex of thiQ + thiP + tbpA (relation type not given).
- Fe3+ is linked to the complex of PSNIH1_p01210 [afuC] + PSNIH1_p01215 [afuB] + PSNIH1_p01220 [afuA] (relation type not given).
- Molybdate is linked to the complex of PSNIH1_10490 [modF] + modC + modB + modA/PSNIH1_p00190 [modA] (relation type not given).
- L-Cystine is linked to the complex of PSNIH1_15120 [tcyC] + PSNIH1_15125 [tcyB] + PSNIH1_15130 [tcyA] (relation type not given).
- L-Amino acid is linked to the complex of PSNIH1_04180 [aapP] + PSNIH1_04175 [aapM] + PSNIH1_04170 [aapQ] + PSNIH1_04165 [aapJ] (relation type not given).
- L-Cystine is linked to the complex of PSNIH1_02740 [tcyN] + PSNIH1_02725 [tcyM] + PSNIH1_02730 [tcyL] + PSNIH1_02735 [tcyK] (relation type not given).
- Lipoprotein is linked to the complex of lolD + PSNIH1_11995 [lolC_E_F]/PSNIH1_12005 [lolC_E_F] (relation type not given).
- Putrescine is linked to the complex of PSNIH1_11010 [potI] + potG + PSNIH1_10995 [potF] + PSNIH1_11005 [potH] (relation type not given).
- Lipopolysaccharide is linked to the complex of PSNIH1_07500 [lptB] + PSNIH1_07785 [lptG] + PSNIH1_07780 [lptF] (relation type not given).
- Heme is linked to the complex of PSNIH1_00345 [ccmA] + PSNIH1_00340 [ccmB] + PSNIH1_00335 [ccmC] (relation type not given).
- Maltose/Maltodextrin is linked to the complex of PSNIH1_p00775 [malK]/PSNIH1_p01360 [msmX] + malG + malF + malE (relation type not given).
- Betaine/Choline/L-Proline is linked to the complex of PSNIH1_10720 [opuA]/PSNIH1_13580 [opuA] + PSNIH1_10715 [opuBD] group (PSNIH1_10715 [opuBD], PSNIH1_10725 [opuBD], PSNIH1_13565 [opuBD], PSNIH1_13575 [opuBD]) + PSNIH1_10710 [opuC]/PSNIH1_13570 [opuC] (relation type not given).
- Galactose oligosaccharide/Cyclomaltodextrin/Maltodextrin is linked to PSNIH1_p00775 [malK]/PSNIH1_p01360 [msmX] (relation type not given).
- L-Valine/L-Leucine/L-Isoleucine is linked to the complex of livF + livG + livM + PSNIH1_06930 [livH] + PSNIH1_06925 [livK] (relation type not given).
- Melibiose/Raffinose/Isomaltotriose is linked to PSNIH1_p01360 [msmX] (relation type not given).
- Mannitol/D-Sorbitol is linked to PSNIH1_p00775 [malK]/PSNIH1_p01360 [msmX] (relation type not given).
- D-Methionine is linked to the complex of metN + PSNIH1_08835 [metI] + metQ (relation type not given).
- Urea is linked to PSNIH1_10560 [urtE] (relation type not given).
- Sucrose/Maltose/alpha,alpha-Trehalose is linked to PSNIH1_p01360 [msmX] (relation type not given).
- Oligopeptide is linked to the complex of PSNIH1_14160 [oppF] + oppD + PSNIH1_14170 [oppC] + oppB + PSNIH1_14180 [oppA]/PSNIH1_13800 [oppA] (relation type not given).
- Dipeptide/Heme/5-Aminolevulinate is linked to the complex of dppF + dppD + PSNIH1_06160 [dppC] + PSNIH1_06155 [dppB] + PSNIH1_06150 [dppA]/PSNIH1_13635 [dppA] (relation type not given).
- alpha,alpha-Trehalose/Maltose is linked to PSNIH1_p00775 [malK] (relation type not given).
- Glutathione is linked to the complex of PSNIH1_10895 [gsiA] + PSNIH1_10910 [gsiD] + PSNIH1_10905 [gsiC] + PSNIH1_10900 [gsiB] (relation type not given).
- Cellobiose is linked to PSNIH1_p01360 [msmX] (relation type not given).
- alpha-1,5-L-Arabinobiose/alpha-1,5-L-Arabinotriose/alpha-1,5-L-Arabinotetraose is linked to PSNIH1_p01360 [msmX] (relation type not given).
- Chitobiose is linked to PSNIH1_p01360 [msmX] (relation type not given).
- Phospholipid is linked to the complex of PSNIH1_07530 [mlaF]/PSNIH1_13165 [mlaF] + PSNIH1_07535 [mlaE]/PSNIH1_13160 [mlaE] + PSNIH1_07545 [mlaC] + PSNIH1_07540 [mlaD]/PSNIH1_13170 [mlaD] + PSNIH1_07550 [mlaB] (relation type not given).
- Vitamin B12 is linked to the complex of PSNIH1_12515 [btuD] + PSNIH1_12505 [btuC] + PSNIH1_08655 [btuF] (relation type not given).
- Fe(III)hydroxamate is linked to the complex of PSNIH1_08630 [fhuD] + PSNIH1_08635 [fhuB] + PSNIH1_08625 [fhuC] (relation type not given).
- D-Glucose/D-Mannose is linked to PSNIH1_p01360 [msmX] (relation type not given).
- Zinc cation is linked to the complex of znuC + znuB + znuA (relation type not given).
- L-Arabinose is linked to the complex of araG + araH + PSNIH1_12860 [araF] (relation type not given).
- Methyl beta-D-galactoside is linked to the complex of PSNIH1_16165 [mglA] + mglC (relation type not given).
- AI-2/D-Ribose/D-Xylose is linked to the complex of PSNIH1_05710 [rbsA]/PSNIH1_01945 [rbsA]/PSNIH1_15665 [rbsA] + rbsC/PSNIH1_01940 [rbsC]/PSNIH1_15660 [rbsC] + PSNIH1_01950 [rbsB]/PSNIH1_05700 [rbsB]/PSNIH1_15655 [rbsB] (relation type not given).
- D-Galactofuranose is linked to the complex of PSNIH1_12825 [ytfQ] + PSNIH1_12845 [ytfT]/PSNIH1_12840 [ytfT] (relation type not given).
- Erythritol is linked to the complex of PSNIH1_13455 [eryE] + PSNIH1_13450 [eryF] + PSNIH1_13445 [eryG] (relation type not given).
- Xylitol is linked to the complex of PSNIH1_00755 [xltA] + PSNIH1_00750 [xltB] + PSNIH1_00745 [xltC] (relation type not given).
- sn-Glycerol 3-phosphate is linked to the complex of ugpC + PSNIH1_06960 [ugpE] + PSNIH1_06955 [ugpA] + PSNIH1_06950 [ugpB] (relation type not given).
- myo-Inositol is linked to the complex of PSNIH1_15710 [inositol transport system ATP-binding protein] + PSNIH1_15705 [inositol transport system permease protein] + PSNIH1_04950 [inositol transport system substrate-binding protein]/PSNIH1_15715 [inositol transport system substrate-binding protein] (relation type not given).

Genes:
- PSNIH1_01015: thiosulfate transporter subunit [K02048]
- PSNIH1_05300: sulfate transporter subunit [K23163]
- PSNIH1_01010: sulfate/thiosulfate transporter subunit [K02046]
- cysW (PSNIH1_01005): sulfate/thiosulfate transporter permease subunit [K02047]
- PSNIH1_01000: sulfate/thiosulfate transporter subunit [K02045; EC 7.3.2.3]
- tauA (PSNIH1_04530): taurine ABC transporter substrate-binding protein [K15551]
- PSNIH1_04520: taurine transporter subunit [K15552]
- tauB (PSNIH1_04525): taurine transporter ATP-binding subunit [K10831; EC 7.6.2.7]
- PSNIH1_11310: hypothetical protein [K15553]
- ssuC (PSNIH1_11300): alkanesulfonate transporter permease subunit [K15554]
- ssuB (PSNIH1_11295): aliphatic sulfonates transport ATP-binding subunit [K15555; EC 7.6.2.14]
- modA (PSNIH1_10505): molybdate transporter [K02020]
- PSNIH1_p00190: molybdenum ABC transporter substrate-binding protein [K02020]
- modB (PSNIH1_10510): molybdate ABC transporter permease [K02018]
- modC (PSNIH1_10515): molybdate transporter ATP-binding protein [K02017; EC 7.3.2.5]
- PSNIH1_10490: molybdenum ABC transporter ATP-binding protein [K05776]
- PSNIH1_p01220: iron ABC transporter substrate-binding protein [K02012]
- PSNIH1_p01215: iron ABC transporter permease [K02011]
- PSNIH1_p01210: sugar ABC transporter substrate-binding protein [K02010; EC 7.2.2.7]
- tbpA (PSNIH1_08295): thiamine ABC transporter substrate-binding protein [K02064]
- thiP (PSNIH1_08290): thiamine ABC transporter permease [K02063]
- thiQ (PSNIH1_08285): thiamine ABC transporter ATP-binding protein [K02062; EC 7.6.2.15]
- potD (PSNIH1_12015): spermidine/putrescine ABC transporter substrate-binding protein [K11069]
- potC (PSNIH1_12020): spermidine/putrescine ABC transporter permease [K11070]
- potB (PSNIH1_12025): spermidine/putrescine ABC transporter permease [K11071]
- potA (PSNIH1_12030): putrescine/spermidine ABC transporter ATPase [K11072; EC 7.6.2.11]
- PSNIH1_10995: spermidine/putrescine ABC transporter substrate-binding protein [K11073]
- PSNIH1_11010: spermidine/putrescine ABC transporter permease [K11074]
- PSNIH1_11005: spermidine/putrescine ABC transporter permease [K11075]
- potG (PSNIH1_11000): putrescine transporter ATP-binding subunit [K11076; EC 7.6.2.16]
- PSNIH1_10710: osmoprotectant uptake system substrate-binding protein [K05845]
- PSNIH1_13570: glycine/betaine ABC transporter substrate-binding protein [K05845]
- PSNIH1_10715: osmoprotectant uptake system permease [K05846]
- PSNIH1_10725: osmoprotectant uptake system permease [K05846]
- PSNIH1_13565: glycine/betaine ABC transporter permease [K05846]
- PSNIH1_13575: choline ABC transporter permease [K05846]
- PSNIH1_10720: ATP-binding protein [K05847; EC 7.6.2.9]
- PSNIH1_13580: glycine/betaine ABC transporter ATP-binding protein [K05847; EC 7.6.2.9]
- malE (PSNIH1_p00770): sugar ABC transporter substrate-binding protein [K10108]
- malF (PSNIH1_p00765): maltose transporter membrane protein [K10109]
- malG (PSNIH1_p00760): maltose transporter permease [K10110]
- PSNIH1_p00775: maltose/maltodextrin transporter ATP-binding protein [K10111; EC 7.5.2.-]
- PSNIH1_p01360: ABC transporter [K10112; EC 7.5.2.-]
- PSNIH1_07545: ABC transporter substrate-binding protein [K07323]
- PSNIH1_07540: organic solvent ABC transporter [K02067]
- PSNIH1_13170: organic solvent ABC transporter substrate-binding protein [K02067]
- PSNIH1_07535: ABC transporter permease [K02066]
- PSNIH1_13160: ABC transporter permease [K02066]
- PSNIH1_07550: anti-sigma B factor antagonist [K07122]
- PSNIH1_07530: ABC transporter ATP-binding protein [K02065]
- PSNIH1_13165: iron ABC transporter ATP-binding protein [K02065]
- PSNIH1_01950: LacI family transcriptional regulator [K10439]
- PSNIH1_05700: D-ribose transporter subunit RbsB [K10439]
- PSNIH1_15655: transcriptional regulator [K10439]
- PSNIH1_01940: hypothetical protein [K10440]
- rbsC (PSNIH1_05705): ribose ABC transporter permease [K10440]
- PSNIH1_15660: ribose ABC transporter permease [K10440]
- PSNIH1_05710: sugar ABC transporter ATP-binding protein [K10441; EC 7.5.2.7]
- PSNIH1_01945: ribonucleotide-diphosphate reductase subunit alpha [K10441; EC 7.5.2.7]
- PSNIH1_15665: D-ribose transporter ATP-binding protein [K10441; EC 7.5.2.7]
- PSNIH1_05715: D-ribose pyranase [K06726; EC 5.4.99.62]
- PSNIH1_12860: sugar ABC transporter substrate-binding protein [K10537]
- araH (PSNIH1_12870): L-arabinose transporter permease [K10538]
- araG (PSNIH1_12865): L-arabinose transporter ATP-binding protein [K10539; EC 7.5.2.12]
- PSNIH1_12825: sugar ABC transporter substrate-binding protein [K23508]
- PSNIH1_12845: ABC transporter permease [K23509]
- PSNIH1_12840: sugar ABC transporter permease [K23509]
- mglC (PSNIH1_16160): beta-methylgalactoside transporter permease [K10541]
- PSNIH1_16165: sugar ABC transporter ATP-binding protein [K10542; EC 7.5.2.11]
- PSNIH1_13445: sugar ABC transporter substrate-binding protein [K17202]
- PSNIH1_13450: sugar ABC transporter permease [K17203]
- PSNIH1_13455: sugar ABC transporter ATP-binding protein [K17204]
- PSNIH1_00745: sugar ABC transporter substrate-binding protein [K17205]
- PSNIH1_00750: sugar ABC transporter permease [K17206]
- PSNIH1_00755: D-ribose transporter ATP-binding protein [K17207]
- PSNIH1_04950: rhizopine-binding protein [K17213]
- PSNIH1_15715: rhizopine-binding protein [K17213]
- PSNIH1_15705: ABC transporter [K17214]
- PSNIH1_15710: D-ribose transporter ATP-binding protein [K17215]
- PSNIH1_06950: glycerol-3-phosphate ABC transporter substrate-binding protein [K05813]
- PSNIH1_06955: glycerol-3-phosphate transporter permease [K05814]
- PSNIH1_06960: glycerol-3-phosphate transporter membrane protein [K05815]
- ugpC (PSNIH1_06965): glycerol-3-phosphate transporter ATP-binding subunit [K05816; EC 7.6.2.10]
- PSNIH1_09385: phosphate ABC transporter substrate-binding protein [K02040]
- PSNIH1_05830: phosphate ABC transporter substrate-binding protein [K02040]
- PSNIH1_01250: phosphate ABC transporter permease [K02037]
- pstC (PSNIH1_05835): phosphate transporter permease subunit PstC [K02037]
- PSNIH1_01245: phosphate ABC transporter permease [K02038]
- pstA (PSNIH1_05840): phosphate transporter permease subunit PtsA [K02038]
- pstB (PSNIH1_01240): phosphate ABC transporter ATP-binding protein [K02036; EC 7.3.2.1]
- PSNIH1_05845: phosphate ABC transporter ATP-binding protein [K02036; EC 7.3.2.1]
- PSNIH1_13645: ABC transporter substrate-binding protein [K10013]
- PSNIH1_p01255: ABC transporter substrate-binding protein [K10013]
- PSNIH1_15870: ABC transporter substrate-binding protein [K10013]
- PSNIH1_00110: amino acid ABC transporter permease [K10015]
- PSNIH1_00115: amino acid ABC transporter permease [K10016]
- PSNIH1_00105: amino acid transporter [K10017; EC 7.4.2.1]
- PSNIH1_00120: histidine ABC transporter substrate-binding protein HisJ [K10014]
- glnH (PSNIH1_10815): glutamine ABC transporter substrate-bindnig protein [K10036]
- glnP (PSNIH1_10810): glutamine ABC transporter permease [K10037]
- glnQ (PSNIH1_10805): glutamine ABC transporter ATP-binding protein [K10038; EC 7.4.2.1]
- PSNIH1_11025: arginine ABC transporter substrate-binding protein [K09996]
- PSNIH1_11040: arginine ABC transporter substrate-binding protein [K09997]
- artM (PSNIH1_11030): arginine transporter permease subunit ArtM [K09998]
- PSNIH1_11035: arginine transporter permease subunit ArtQ [K09999]
- PSNIH1_11045: arginine ABC transporter ATP-binding protein [K10000; EC 7.4.2.1]
- PSNIH1_10125: amino acid transporter [K10001]
- PSNIH1_10115: amino acid ABC transporter permease [K10002]
- PSNIH1_10120: amino acid ABC transporter permease [K10003]
- artP (PSNIH1_10110): arginine transporter ATP-binding subunit [K10004; EC 7.4.2.1]
- PSNIH1_04165: amino acid ABC transporter substrate-binding protein [K09969]
- PSNIH1_04170: amino acid ABC transporter permease [K09970]
- PSNIH1_04175: amino acid ABC transporter permease [K09971]
- PSNIH1_04180: ABC transporter ATP-binding protein [K09972; EC 7.4.2.1]
- PSNIH1_15130: cystine transporter subunit [K02424]
- PSNIH1_15125: amino acid ABC transporter permease [K10009]
- PSNIH1_15120: amino acid ABC transporter ATP-binding protein [K10010; EC 7.4.2.1]
- PSNIH1_02735: amino acid ABC transporter [K16957]
- PSNIH1_02730: amino acid ABC transporter [K16958]
- PSNIH1_02725: amino acid ABC transporter [K16959]
- PSNIH1_02740: amino acid ABC transporter ATP-binding protein [K16960; EC 7.4.2.1]
- PSNIH1_06925: leucine ABC transporter substrate-binding protein [K01999]
- PSNIH1_06930: branched-chain amino acid transporter permease subunit LivH [K01997]
- livM (PSNIH1_06935): leucine/isoleucine/valine transporter permease subunit [K01998]
- livG (PSNIH1_06940): leucine/isoleucine/valine transporter ATP-binding subunit [K01995]
- livF (PSNIH1_06945): leucine/isoleucine/valine transporter ATP-binding subunit [K01996]
- metQ (PSNIH1_08830): DL-methionine transporter substrate-binding subunit [K02073]
- metQ (PSNIH1_p00870): DL-methionine transporter substrate-binding subunit [K02073]
- PSNIH1_08835: DL-methionine transporter permease subunit [K02072]
- metN (PSNIH1_08840): DL-methionine transporter ATP-binding subunit [K02071]
- PSNIH1_10560: branched-chain amino acid ABC transporter ATP-binding protein [K11963]
- PSNIH1_14180: peptide ABC transporter substrate-binding protein [K15580]
- PSNIH1_13800: peptide ABC transporter substrate-binding protein [K15580]
- oppB (PSNIH1_14175): oligopeptide transporter permease [K15581]
- PSNIH1_14170: peptide ABC transporter permease [K15582]
- oppD (PSNIH1_14165): oligopeptide transporter ATP-binding component [K15583]
- PSNIH1_14160: peptide ABC transporter ATP-binding protein [K10823]
- PSNIH1_06150: peptide ABC transporter substrate-binding protein [K12368]
- PSNIH1_13635: peptide ABC transporter substrate-binding protein [K12368]
- PSNIH1_06155: peptide transporter [K12369]
- PSNIH1_06160: peptide transporter [K12370]
- dppD (PSNIH1_06165): peptide ABC transporter ATP-binding protein [K12371]
- dppF (PSNIH1_06170): peptide ABC transporter ATP-binding protein [K12372]
- PSNIH1_13880: ABC transporter substrate-binding protein [K19226]
- PSNIH1_13885: peptide ABC transporter permease [K19227]
- PSNIH1_13890: peptide ABC transporter permease [K19228]
- PSNIH1_13895: peptide ABC transporter ATP-binding protein [K19229]
- PSNIH1_13900: peptide ABC transporter ATP-binding protein [K19230]
- PSNIH1_10900: glutathione ABC transporter substrate-binding protein [K13889]
- PSNIH1_10905: glutathione ABC transporter permease [K13890]
- PSNIH1_10910: glutathione ABC transporter permease [K13891]
- PSNIH1_10895: glutathione ABC transporter ATP-binding protein [K13892]
- PSNIH1_08630: iron-hydroxamate transporter substrate-binding subunit [K23227]
- PSNIH1_08635: iron ABC transporter [K23228]
- PSNIH1_08625: iron-hydroxamate transporter ATP-binding subunit [K10829; EC 7.2.2.16]
- PSNIH1_08655: vitamin B12-transporter protein BtuF [K06858]
- PSNIH1_12505: Vitamin B12 import system permease BtuC [K06073]
- PSNIH1_12515: vitamin B12-transporter ATPase [K06074; EC 7.6.2.8]
- znuA (PSNIH1_14745): zinc ABC transporter substrate-binding protein [K09815]
- znuB (PSNIH1_14755): high-affinity zinc transporter membrane component [K09816]
- znuC (PSNIH1_14750): zinc ABC transporter ATPase [K09817; EC 7.2.2.20]
- PSNIH1_11995: outer membrane-specific lipoprotein transporter subunit LolC [K09808]
- PSNIH1_12005: outer membrane-specific lipoprotein transporter subunit LolE [K09808]
- lolD (PSNIH1_12000): lipoprotein ABC transporter ATP-binding protein [K09810; EC 7.6.2.-]
- PSNIH1_00330: cell shape determination protein CcmD [K02196]
- PSNIH1_00335: heme ABC transporter permease [K02195]
- PSNIH1_00340: heme ABC transporter permease [K02194]
- PSNIH1_00345: cytochrome C biogenesis protein CcmA [K02193; EC 7.6.2.5]
- PSNIH1_07780: lipopolysaccharide ABC transporter permease [K07091]
- PSNIH1_07785: lipopolysaccharide ABC transporter permease [K11720]
- PSNIH1_07500: sugar ABC transporter ATP-binding protein [K06861; EC 7.5.2.5]
- ftsX (PSNIH1_06910): cell division protein FtsX [K09811]
- PSNIH1_06905: cell division protein FtsE [K09812]
- PSNIH1_11205: lipid transporter ATP-binding/permease [K11085; EC 7.5.2.6]
- PSNIH1_09635: multidrug ABC transporter ATP-binding protein [K18889]
- PSNIH1_09640: multidrug ABC transporter ATP-binding protein [K18890]
- PSNIH1_04960: multidrug ABC transporter ATP-binding protein [K18893]
- PSNIH1_02545: ATP-binding protein [K12541]
- PSNIH1_16415: ATP-binding protein [K12541]
- PSNIH1_11110: amino acid ABC transporter permease [K16012]
- PSNIH1_11115: amino acid ABC transporter permease [K16013]
- PSNIH1_16395: multidrug transporter membrane component/ATP-binding component [K06159]

Name of this pathway: ABC transporters - Pantoea sp. PSNIH1
KEGG pathway pant02010
Class: Environmental Information Processing > Membrane transport

The ATP-binding cassette (ABC) transporters form one of the largest known protein families, and are widespread in bacteria, archaea, and eukaryotes. They couple ATP hydrolysis to active transport of a wide variety of substrates such as ions, sugars, lipids, sterols, peptides, proteins, and drugs. The structure of a prokaryotic ABC transporter usually consists of three components; typically two integral membrane proteins each having six transmembrane segments, two peripheral proteins that bind and hydrolyze ATP, and a periplasmic (or lipoprotein) substrate-binding protein. Many of the genes for the three components form operons as in fact observed in many bacterial and archaeal genomes. On the other hand, in a typical eukaryotic ABC transporter, the membrane spanning protein and the ATP-binding protein are fused, forming a multi-domain protein with the membrane-spanning domain (MSD) and the nucleotide-binding domain (NBD).
